One subsystem of Lactobacillus helveticus H9 (Tjmoutinho/Lactobacillus), a genome-scale metabolic model of Lactobacillus helveticus H9: 7 reactions and 1 gene.
The model file names no subsystems; reactions are grouped by the subsystem or pathway that their identifiers have in BiGG, VMH, KEGG or MetaCyc, so a group may be only a fragment of its pathway.

1. L-Tyrosine:2-oxoglutarate aminotransferase, EC 2.6.1.1, 2.6.1.5, 2.6.1.57
   2-Oxoglutarate + L-Tyrosine <=> L-Glutamate + p-hydroxyphenylpyruvate  (cytosol)
   Genes: 767456_._3_._peg_._759

2. S-adenosyl-L-methionine:3-(all-trans-octaprenyl)benzene-1,2-diol 2-O-methyltransferase, EC 2.1.1.222
   S-Adenosyl-L-methionine + 2-Octaprenyl-6-hydroxyphenol => S-Adenosyl-homocysteine + H+ + 2-Octaprenyl-6-methoxyphenol  (cytosol)

3. rxn03397_c, EC 2.1.1.201
   S-Adenosyl-L-methionine + 2-Octaprenyl-6-methoxy-1,4-benzoquinone => S-Adenosyl-homocysteine + H+ + 2-Octaprenyl-3-methyl-6-methoxy-1,4-benzoquinone  (cytosol)

4. 2-Octaprenyl-3-methyl-6-methoxy-1,4-benzoquinone ,NADPH2:oxygen oxidoreductase, EC 1.14.13.-
   NADPH + O2 + H+ + 2-Octaprenyl-3-methyl-6-methoxy-1,4-benzoquinone => H2O + NADP + 2-Octaprenyl-3-methyl-5-hydroxy-6-methoxy-1,4-benzoquinone  (cytosol)

5. 3-demethylubiquinone-9 3-o-methyltransferase, EC 2.1.1.64
   S-Adenosyl-L-methionine + 2-Octaprenyl-3-methyl-5-hydroxy-6-methoxy-1,4-benzoquinone => S-Adenosyl-homocysteine + H+ + Ubiquinone-8  (cytosol)

6. all-trans-octaprenyl-diphosphate:4-hydroxybenzoate 3-octaprenyltransferase, EC 2.5.1.-, 2.5.1.39
   4-Hydroxybenzoate + Farnesylfarnesylgeraniol => PPi + H+ + 3-Octaprenyl-4-hydroxybenzoate  (cytosol)

7. 3-octaprenyl-4-hydroxybenzoate carboxy-lyase, EC 4.1.1.-
   H+ + 3-Octaprenyl-4-hydroxybenzoate => CO2 + 2-Octaprenylphenol  (cytosol)

Subsystem: Ubiquinone and other terpenoid-quinone biosynthesis